# Teichoic acid biosynthesis - Capnocytophaga sp. oral taxon 902
KEGG pathway capo00552
Organism: Capnocytophaga sp. oral taxon 902 (Prokaryotes > Bacteria > Bacteroidota > Capnocytophaga)
Projected from a reference pathway through KEGG orthologs, so not all of it need apply to this organism.
Class: Metabolism > Glycan biosynthesis and metabolism

Teichoic acids (TAs) are a class of cell surface glycopolymers found in the cell wall of Gram-positive bacteria. They are anionic polymers consisting of glycerol phosphate (GroP) or ribitol phosphate (RboP) repeat units linked by phosphodiester bonds. There are two types of teichoic acids: wall teichoic acid (WTA), which is attached to peptidoglycan by a disaccharide linkage unit, and lipoteichoic acid (LTA), which is attached to the plasma membrane by the Glc-DAG anchor. The repat units of both WTA and LTA may further be modified by glycosyl residues and/or D-alanine esters, generating structural variations.

## Reactions
  di-trans,poly-cis-Undecaprenyl diphosphate => di-trans,poly-cis-Undecaprenyl phosphate. di-trans,poly-cis-Undecaprenyl diphosphate + H2O <=> di-trans,poly-cis-Undecaprenyl phosphate + Orthophosphate (R05627, EC 3.6.1.27). Catalysed by undecaprenyl-diphosphatase: HW278_01095; undecaprenyl-diphosphatase: HW278_03635.
  UDP-N-acetyl-D-glucosamine + di-trans,poly-cis-Undecaprenyl phosphate => N-Acetyl-alpha-D-glucosaminyl-diphospho-ditrans,octacis-undecaprenol. UDP-N-acetyl-D-glucosamine + di-trans,poly-cis-Undecaprenyl phosphate <=> N-Acetyl-alpha-D-glucosaminyl-diphospho-ditrans,octacis-undecaprenol + UMP (R12859, EC 2.7.8.33). Catalysed by UDP-GlcNAc:undecaprenyl-phosphate/decaprenyl-phosphate GlcNAc-1-phosphate transferase: HW278_03295.
